2-oxoglutarate decarboxylation to succinyl-CoA in Zea mays
Subsystem of Zea_mays_SEED_model (dengxiao01/model_contorl), a genome-scale metabolic model of Zea mays. It holds 3 reactions.
The model file names no subsystems; reactions are grouped by the subsystem or pathway that their identifiers have in BiGG, VMH, KEGG or MetaCyc, so a group may be only a fragment of its pathway.

reaction | equation | compartment | EC | gene rule | PMID
rxn17746_m0: alpha ketoglutarate dehydrogenase m0 | CO2 + Oxo-glutarate-dehydro-suc-DH-lipoyl -> 2-Oxoglutarate + 2 H+ + Oxo-glutarate-dehydrogenase-lipoyl | mitochondria_0 | 1.2.4.2 | unknown gene | -
rxn24411_m0: RXN-7716 | NAD + Oxo-glutarate-dehydrogenase-DH-lipoyl <-> NADH + H+ + Oxo-glutarate-dehydrogenase-lipoyl | mitochondria_0 | 1.8.1.4 | unknown gene | -
rxn25982_m0: dihydrolipoyllysine residue succinyltransferase m0 | CoA + Oxo-glutarate-dehydro-suc-DH-lipoyl -> H+ + Succinyl-CoA + Oxo-glutarate-dehydrogenase-DH-lipoyl | mitochondria_0 | 2.3.1.61 | unknown gene | -